Biotin metabolism in Saccharomyces cerevisiae S288C
Subsystem of tarmod3 (hongzhonglu/AlphaGEM), a genome-scale metabolic model of Saccharomyces cerevisiae S288C. It holds 4 reactions and 14 genes.

1. 8-amino-7-oxononanoate synthase (r_0094)
   H+ + L-alanine + pimeloyl-CoA -> 8-amino-7-oxononanoate + CO2 + CoA  (cytosol)
   Evidence: PMID 16269718
   Note: model.S(601,77) curated (PR #222)

2. adenosylmethionine-8-amino-7-oxononanoate transaminase (r_0146), EC 2.6.1.62
   8-amino-7-oxononanoate + S-adenosyl-L-methionine <-> 7,8-diaminononanoate + S-adenosyl-4-methylthio-2-oxobutanoate  (cytosol)
   Genes: O74548 or Q9US34 or Q9P7L5 or O13837 or O14192 or O94570 or Q9Y7S6 or O74542 or O42652 or O94431 or O94320 or O94431 or O94562

3. biotin synthase (r_0229), EC 2.8.1.6
   dethiobiotin + polysulphur <-> biotin + 2 H+  (cytosol)
   Genes: O59778

4. biotin-[acetyl-CoA-carboxylase] ligase (r_0230), EC 6.3.4.-, 6.3.4.10, 6.3.4.11, 6.3.4.15, 6.3.4.9
   ATP + biotin + H+ -> biotinyl-5'-AMP + diphosphate  (cytosol)
   Genes: O14353
   Evidence: PMID 9688262

Genes: O74548, Q9US34, Q9P7L5, O13837, O14192, O94570, Q9Y7S6, O74542, O42652, O94431, O94320, O94562, O59778, O14353